550.0 (lanl/friendlyNets): Sulfur metabolism
Organism: Enterobacter cloacae
4 reactions and 7 genes.
The model file names no subsystems; reactions are grouped by the subsystem or pathway that their identifiers have in BiGG, VMH, KEGG or MetaCyc, so a group may be only a fragment of its pathway.

1. thiosulfate:cyanide sulfurtranserase (rxn01416_c0), EC 2.8.1.1
   HCN + H2S2O3 <-> Thiocyanate + H+ + Sulfite  (cytosol)
   Genes: UYT29996.1 or UYT27918.1

2. hydrogen-sulfide:NADP+ oxidoreductase (rxn00623_c0), EC 1.8.1.2, 1.8.2.2
   3 H2O + 3 NADP + H2S <-> 3 NADPH + 3 H+ + Sulfite  (cytosol)
   Genes: UYT30614.1 and UYT30615.1

3. adenosine 3',5'-bisphosphate,sulfite:oxidized-thioredoxin oxidoreductase (3'-phosphoadenosine-5'-phosphosulfate -forming) (rxn05239_c0), EC 1.8.4.8
   3-phosphoadenylylsulfate + trdrd -> Adenosine 3-5-bisphosphate + H+ + Sulfite + trdox  (cytosol)
   Genes: UYT29852.1 or UYT30616.1

4. FMNH2-dependent monooxygenase (methanesulfonate) (rxn08468_c0), EC 1.14.14.34
   methanesulfonate + O2 + FMNH2 -> H2O + FMN + Formaldehyde + H+ + Sulfite  (cytosol)
   Genes: UYT28194.1